AGORA2 Escherichia coli O83 H1 str NRG 857C: Histidine metabolism
Organism: Escherichia coli O83 H1 str NRG 857C
12 reactions and 9 genes.

reaction | equation | compartment | EC | gene rule | PMID
ATP phosphoribosyltransferase | ATP + 5-Phospho-alpha-D-ribose 1-diphosphate => Diphosphate + 1-(5-Phosphoribosyl)-ATP | cytosol | 2.4.2.17 | 685038.3.2079_1.peg | -
phosphoribosyl-ATP pyrophosphatase | H2O + 1-(5-Phosphoribosyl)-ATP => H+ + Diphosphate + 1-(5-Phosphoribosyl)-AMP | cytosol | 3.6.1.31 | 685038.3.2086_5_4.peg | -
phosphoribosyl-AMP cyclohydrolase | H2O + 1-(5-Phosphoribosyl)-AMP => 1-(5-Phosphoribosyl)-5-[(5-phosphoribosylamino)methylideneamino]imidazole-4-carboxamide | cytosol | 3.5.4.19 | 685038.3.2086_5_4.peg | -
1-(5-phosphoribosyl)-5-[(5-phosphoribosylamino)methylideneamino)imidazole-4-carboxamide isomerase | 1-(5-Phosphoribosyl)-5-[(5-phosphoribosylamino)methylideneamino]imidazole-4-carboxamide <=> 5-[(5-phospho-1-deoxyribulos-1-ylamino)methylideneamino]-1-(5-phosphoribosyl)imidazole-4-carboxamide | cytosol | 5.3.1.16 | 685038.3.2084_6.peg | -
Imidazole-glycerol-3-phosphate synthase | L-glutamine + 5-[(5-phospho-1-deoxyribulos-1-ylamino)methylideneamino]-1-(5-phosphoribosyl)imidazole-4-carboxamide => 5-Amino-1-(5-Phospho-D-ribosyl)imidazole-4-carboxamide + D-erythro-1-(Imidazol-4-yl)glycerol 3-phosphate + L-glutamate + H+ | cytosol | 2.4.2.- | 685038.3.2083_7.peg | -
imidazoleglycerol-phosphate dehydratase | D-erythro-1-(Imidazol-4-yl)glycerol 3-phosphate => H2O + 3-(Imidazol-4-yl)-2-oxopropyl phosphate | cytosol | 4.2.1.19 | 685038.3.2082_11_8.peg | -
Histidinol-phosphate aminotransferase (EC 2.6.1.9) | 2-Oxoglutarate + L-Histidinol phosphate <=> L-glutamate + 3-(Imidazol-4-yl)-2-oxopropyl phosphate | cytosol | 2.6.1.9 | 685038.3.2081_9.peg | -
histidinol-phosphatase | H2O + L-Histidinol phosphate => L-Histidinol + phosphate | cytosol | 3.1.3.15 | 685038.3.2082_11_8.peg | -
histidinol dehydrogenase | H2O + L-Histidinol + 2 NAD+ => 3 H+ + L-histidine + 2 NADH | cytosol | 1.1.1.23 | 685038.3.2080_15.peg | -
L-histidinol:NAD+ oxidoreductase | L-Histidinol + NAD+ <=> H+ + L-Histidinal + NADH | cytosol | - | NRG857_10300 | -
L-histidinal:NAD+ oxidoreductase | H2O + L-Histidinal + NAD+ => 2 H+ + L-histidine + NADH | cytosol | - | NRG857_10300 | -
iad[c] amidohydrolase | H2O + Indole-3-acetamide => indole-3-acetate + Ammonium | cytosol | 3.5.1.4 | NRG857_01210 | -

Genes: 685038.3.2079_1.peg, 685038.3.2080_15.peg, NRG857_10300, 685038.3.2082_11_8.peg, 685038.3.2081_9.peg, 685038.3.2083_7.peg, NRG857_01210, 685038.3.2086_5_4.peg, 685038.3.2084_6.peg